Aromatic Compounds Degradation, B Ketoadipate pathway in an organism or community that the file does not name
Subsystem of MYb176 (Mvgnu/glyclact), a genome-scale metabolic model of an organism or community that the file does not name. It holds 12 reactions and 13 genes.
The model file names no subsystems; reactions are grouped by the subsystem or pathway that their identifiers have in BiGG, VMH, KEGG or MetaCyc, so a group may be only a fragment of its pathway.

reaction | equation | compartment | EC | gene rule | PMID
4 hydroxybenzoate NADPHoxygen oxidoreductase  3 hydroxylating | 4-Hydroxybenzoate + H+ + NADPH + O2 -> 3,4-Dihydroxybenzoate + H2O + NADP+ | cytosol | 1.14.13.2, 1.14.13.33 | GAPJFNCP_02390 | -
Protocatechuate 3 4 dioxygenase | 3,4-Dihydroxybenzoate + O2 -> Cis,cis-Butadiene-1,2,4-tricarboxylate + 2 H+ | cytosol | 1.13.11.3 | GAPJFNCP_01258 and GAPJFNCP_01259 | -
3 carboxy cis cis muconate cycloisomerase | Cis,cis-Butadiene-1,2,4-tricarboxylate + H+ -> 4-Carboxymuconolactone | cytosol | 5.5.1.2 | GAPJFNCP_00143 | -
4-CARBOXYMUCONOLACTONE-DECARBOXYLASE-RXN | 4-Carboxymuconolactone + H+ -> 5-Oxo-4,5-dihydrofuran-2-acetate + CO2 | cytosol | 4.1.1.44 | GAPJFNCP_00141 | -
Mucolactone isomerase | Mucolactone <-> 5-Oxo-4,5-dihydrofuran-2-acetate | cytosol | 5.3.3.4 | GAPJFNCP_00362 | -
3-oxoadipate enol-lactone hydrolase | 5-Oxo-4,5-dihydrofuran-2-acetate + H2O -> 3-Oxoadipate + H+ | cytosol | 3.1.1.24 | GAPJFNCP_00142 | -
3-oxoadipate CoA-transferase | 3-Oxoadipate + Succinyl-CoA -> 3-Oxoadipyl-CoA + Succinate | cytosol | 2.8.3.6 | GAPJFNCP_00145 and GAPJFNCP_00146 | -
Catechol 1,2-dioxygenase; | Catechol + O2 -> Cis,cis-Muconate + 2 H+ | cytosol | 1.13.11.1 | GAPJFNCP_00361 | -
Muconate cycloisomerase | Cis,cis-Muconate + H+ <-> Mucolactone | cytosol | 5.5.1.1 | GAPJFNCP_00363 | -
Dehydroshikimate dehydratase | 3-Dehydroshikimate -> 3,4-Dihydroxybenzoate + H2O | cytosol | 4.2.1.118 | GAPJFNCP_00252 | -
VanillinNAD oxidoreductase | H2O + NAD+ + Vanillin -> 2 H+ + NADH + Vanillate | cytosol | 1.2.1.67 | - | -
Vanillateoxygen oxidoreductase  demethylating | H+ + NADH + O2 + Vanillate -> 3,4-Dihydroxybenzoate + Formaldehyde + H2O + NAD+ | cytosol | 1.14.13.82 | GAPJFNCP_00366 | -